Cardiolipin Biosynthesis CL(18:4(6Z,9Z,12Z,15Z)/20:5(5Z,8Z,11Z,14Z,17Z)/22:5(4Z,7Z,10Z,13Z,16Z)/22:5(4Z,7Z,10Z,13Z,16Z)) (SMP0298491)

Organism: Mus musculus
Category: Metabolite Pathway / Metabolic

Summary:
Cardiolipin (CL) is an important component of the inner mitochondrial membrane where it constitutes about 20% of the total lipid composition. It is essential for the optimal function of numerous enzymes that are involved in mitochondrial energy metabolism (Wikipedia). Cardiolipin biosynthesis occurs mainly in the mitochondria, but there also exists an alternative synthesis route for CDP-diacylglycerol that takes place in the endoplasmic reticulum. This second route may supplement this pathway. All membrane-localized enzymes are coloured dark green in the image. First, dihydroxyacetone phosphate (or glycerone phosphate) from glycolysis is used by the cytosolic enzyme glycerol-3-phosphate dehydrogenase [NAD(+)] to synthesize sn-glycerol 3-phosphate. Second, the mitochondrial outer membrane enzyme glycerol-3-phosphate acyltransferase esterifies an acyl-group to the sn-1 position of sn-glycerol 3-phosphate to form 1-acyl-sn-glycerol 3-phosphate (lysophosphatidic acid or LPA). Third, the enzyme 1-acyl-sn-glycerol-3-phosphate acyltransferase converts LPA into phosphatidic acid (PA or 1,2-diacyl-sn-glycerol 3-phosphate) by esterifying an acyl-group to the sn-2 position of the glycerol backbone. PA is then transferred to the inner mitochondrial membrane to continue cardiolipin synthesis. Fourth, magnesium-dependent phosphatidate cytidylyltransferase catalyzes the conversion of PA into CDP-diacylglycerol. Fifth, CDP-diacylglycerol--glycerol-3-phosphate 3-phosphatidyltransferase synthesizes phosphatidylglycerophosphate (PGP). Sixth, phosphatidylglycerophosphatase and protein-tyrosine phosphatase dephosphorylates PGP to form phosphatidylglycerol (PG). Last, cardiolipin synthase catalyzes the synthesis of cardiolipin by transferring a phosphatidyl group from a second CDP-diacylglycerol to PG. It requires a divalent metal cation cofactor.

References:
PMID 3027100, PMID 3755721, PMID 3015943, PMID 1721057, PMID 16682971, PMID 16141072